NT5037 (franciscozorrilla/melanie_screen_GEMs): Nitrogen metabolism
Organism: an organism or community that the file does not name
10 reactions and 8 genes.
The model file names no subsystems; reactions are grouped by the subsystem or pathway that their identifiers have in BiGG, VMH, KEGG or MetaCyc, so a group may be only a fragment of its pathway.

1. Allantoinase, EC 3.5.2.5
   Allantoin + H2O -> Allantoate + H+  (cytosol)
   Genes: NC_014376_1_2921

2. Carbamate kinase, EC 2.7.2.2
   ATP + CO2 + Ammonium <-> ADP + Carbamoyl phosphate + 2 H+  (cytosol)
   Genes: NC_014376_1_1029

3. GLYCL 2, EC 2.1.2.10
   CO2 + 5,10-Methylenetetrahydrofolate + NADH + Ammonium -> Glycine + NAD+ + 5,6,7,8-Tetrahydrofolate  (cytosol)
   Genes: NC_014376_1_1512

4. NADH:flavorubredoxin oxidoreductase, EC 1.7.1.14
   H+ + NADH + 2 Nitric oxide -> H2O + Nitrous oxide + NAD+  (cytosol)
   Genes: NC_014376_1_75

5. Nitric oxide reductase (rubredoxin)
   2 H+ + 2 Nitric oxide + 2 Rubredoxin reduced -> H2O + Nitrous oxide + 2 Rubredoxin oxidized  (cytosol)
   Genes: (NC_014376_1_1611 and NC_014376_1_936) or (NC_014376_1_4042 and NC_014376_1_936)

6. Nitrite Reductase (Ubiquinole-8, periplasm)
   3 Ubiquinol-8 [cytosol] + 2 H+ [periplasm] + Nitrite [periplasm] -> 3 Ubiquinone-8 [cytosol] + 2 H2O [periplasm] + Ammonium [periplasm]

7. Nitrite Reductase (Menaquinole-8, periplasm)
   3 Menaquinol 8 [cytosol] + 2 H+ [periplasm] + Nitrite [periplasm] -> 3 Menaquinone 8 [cytosol] + 2 H2O [periplasm] + Ammonium [periplasm]

8. Nitrite reductase (NADH)
   4 H+ + 3 NADH + Nitrite -> H2O + 3 NAD+ + Ammonium hydroxide  (cytosol)
   Genes: NC_014376_1_1342

9. Nitrite reductase (NADPH), EC 1.7.1.4
   4 H+ + 3 NADPH + Nitrite -> H2O + 3 NADP+ + Ammonium hydroxide  (cytosol)
   Genes: NC_014376_1_1342

10. Ureidoglycolate hydrolase, EC 3.5.3.19
   2 H+ + H2O + (-)-Ureidoglycolate -> CO2 + Glyoxylate + 2 Ammonium  (cytosol)

Genes: NC_014376_1_2921, NC_014376_1_1029, NC_014376_1_1512, NC_014376_1_75, NC_014376_1_1611, NC_014376_1_936, NC_014376_1_4042, NC_014376_1_1342